Organism: Homo sapiens

## Associated metabolites
PA(24:0/20:3(8Z,11Z,14Z)); PA(24:0/20:3(8Z,11Z,14Z)-2OH(5,6)); PA(24:0/20:3(8Z,11Z,14Z)-O(5,6)); PA(24:0/20:4(5E,8Z,12Z,14Z)-OH(11R)); PA(24:0/20:4(5Z,7E,11Z,14Z)-OH(9)); PA(24:0/20:4(5Z,8Z,10E,14Z)-OH(12S)); PA(24:0/20:4(5Z,8Z,11Z,13E)+=O(15)); PA(24:0/20:4(5Z,8Z,11Z,13E)-OH(15S)); PA(24:0/20:4(5Z,8Z,11Z,14Z)); PA(24:0/20:4(5Z,8Z,11Z,14Z)-OH(16R)); PA(24:0/20:4(5Z,8Z,11Z,14Z)-OH(17)); PA(24:0/20:4(5Z,8Z,11Z,14Z)-OH(18R)); PA(24:0/20:4(5Z,8Z,11Z,14Z)-OH(19S)); PA(24:0/20:4(5Z,8Z,11Z,14Z)-OH(20)); PA(24:0/20:4(6E,8Z,11Z,13E)-2OH(5S,15S)); PA(24:0/20:4(6E,8Z,11Z,14Z)+=O(5)); PA(24:0/20:4(6E,8Z,11Z,14Z)-OH(5S)); PA(24:0/20:4(6Z,8E,10E,14Z)-2OH(5S,12R)); PA(24:0/20:4(7E,9E,11Z,13E)-3OH(5S,6R,15S)); PA(24:0/20:4(8Z,11Z,14Z,17Z)); PA(24:0/20:4(8Z,11Z,14Z,17Z)-2OH(5S,6R)); PA(24:0/20:5(5Z,8Z,10E,14Z,17Z)-OH(12)); PA(24:0/20:5(5Z,8Z,11Z,14Z,16E)-OH(18)); PA(24:0/20:5(5Z,8Z,11Z,14Z,16E)-OH(18R)); PA(24:0/20:5(5Z,8Z,11Z,14Z,17Z)); PA(24:0/20:5(6E,8Z,11Z,14Z,17Z)-OH(5)); PA(24:0/20:5(7Z,9Z,11E,13E,17Z)-3OH(5,6,15)); PA(24:0/22:0); PA(24:0/22:1(13Z)); PA(24:0/22:2(13Z,16Z)); PA(24:0/22:4(7Z,10Z,13Z,16Z)); PA(24:0/22:5(4Z,7Z,10Z,13Z,16Z)); PA(24:0/22:5(4Z,7Z,10Z,13Z,19Z)-O(16,17)); PA(24:0/22:5(7Z,10Z,13Z,16Z,19Z)); PA(24:0/22:6(4Z,7Z,10Z,12E,16Z,19Z)-OH(14)); PA(24:0/22:6(4Z,7Z,10Z,13E,15E,19Z)-OH(17)); PA(24:0/22:6(4Z,7Z,10Z,13Z,16Z,19Z)); PA(24:0/22:6(4Z,7Z,11E,13Z,15E,19Z)-2OH(10S,17)); PA(24:0/22:6(4Z,8Z,10Z,13Z,16Z,19Z)-OH(7)); PA(24:0/22:6(5Z,7Z,10Z,13Z,16Z,19Z)-OH(4)); PA(24:0/22:6(5Z,8E,10Z,13Z,15E,19Z)-2OH(7S, 17S)); PA(24:0/24:0); PA(24:0/24:1(15Z)); PA(24:0/5-iso PGF2VI); PA(24:0/6 keto-PGF1alpha); PA(24:0/LTE4); PA(24:0/PGD1); PA(24:0/PGD2); PA(24:0/PGE1); PA(24:0/PGE2); PA(24:0/PGF1alpha); PA(24:0/PGF2alpha); PA(24:0/PGJ2); PA(24:0/TXB2); PA(24:1(15Z)/14:0); PA(24:1(15Z)/14:1(9Z)); PA(24:1(15Z)/15:0); PA(24:1(15Z)/16:0); PA(24:1(15Z)/16:1(9Z)); PA(24:1(15Z)/18:0); PA(24:1(15Z)/18:1(11Z)); PA(24:1(15Z)/18:1(12Z)-2OH(9,10)); PA(24:1(15Z)/18:1(12Z)-O(9S,10R)); PA(24:1(15Z)/18:1(9Z)); PA(24:1(15Z)/18:1(9Z)-O(12,13)); PA(24:1(15Z)/18:2(10E,12Z)+=O(9)); PA(24:1(15Z)/18:2(9Z,11E)+=O(13)); PA(24:1(15Z)/18:2(9Z,12Z)); PA(24:1(15Z)/18:3(10,12,15)-OH(9)); PA(24:1(15Z)/18:3(6Z,9Z,12Z)); PA(24:1(15Z)/18:3(9,11,15)-OH(13)); PA(24:1(15Z)/18:3(9Z,12Z,15Z)); PA(24:1(15Z)/18:4(6Z,9Z,12Z,15Z)); PA(24:1(15Z)/20:0); PA(24:1(15Z)/20:1(11Z)); PA(24:1(15Z)/20:2(11Z,14Z)); PA(24:1(15Z)/20:3(5Z,11Z,14Z)-O(8,9)); PA(24:1(15Z)/20:3(5Z,8Z,11Z)); PA(24:1(15Z)/20:3(5Z,8Z,11Z)-O(14R,15S)); PA(24:1(15Z)/20:3(5Z,8Z,14Z)-O(11S,12R)); PA(24:1(15Z)/20:3(6,8,11)-OH(5)); PA(24:1(15Z)/20:3(8Z,11Z,14Z)); PA(24:1(15Z)/20:3(8Z,11Z,14Z)-2OH(5,6)); PA(24:1(15Z)/20:3(8Z,11Z,14Z)-O(5,6)); PA(24:1(15Z)/20:4(5E,8Z,12Z,14Z)-OH(11R)); PA(24:1(15Z)/20:4(5Z,7E,11Z,14Z)-OH(9)); PA(24:1(15Z)/20:4(5Z,8Z,10E,14Z)-OH(12S)); PA(24:1(15Z)/20:4(5Z,8Z,11Z,13E)+=O(15)); PA(24:1(15Z)/20:4(5Z,8Z,11Z,13E)-OH(15S)); PA(24:1(15Z)/20:4(5Z,8Z,11Z,14Z)); PA(24:1(15Z)/20:4(5Z,8Z,11Z,14Z)-OH(16R)); PA(24:1(15Z)/20:4(5Z,8Z,11Z,14Z)-OH(17)); PA(24:1(15Z)/20:4(5Z,8Z,11Z,14Z)-OH(18R)); PA(24:1(15Z)/20:4(5Z,8Z,11Z,14Z)-OH(19S)); PA(24:1(15Z)/20:4(5Z,8Z,11Z,14Z)-OH(20)); PA(24:1(15Z)/20:4(6E,8Z,11Z,13E)-2OH(5S,15S)); PA(24:1(15Z)/20:4(6E,8Z,11Z,14Z)+=O(5)); PA(24:1(15Z)/20:4(6E,8Z,11Z,14Z)-OH(5S)); PA(24:1(15Z)/20:4(6Z,8E,10E,14Z)-2OH(5S,12R)); PA(24:1(15Z)/20:4(7E,9E,11Z,13E)-3OH(5S,6R,15S)); PA(24:1(15Z)/20:4(8Z,11Z,14Z,17Z)); PA(24:1(15Z)/20:4(8Z,11Z,14Z,17Z)-2OH(5S,6R)); PA(24:1(15Z)/20:5(5Z,8Z,10E,14Z,17Z)-OH(12)); PA(24:1(15Z)/20:5(5Z,8Z,11Z,14Z,16E)-OH(18)); PA(24:1(15Z)/20:5(5Z,8Z,11Z,14Z,16E)-OH(18R)); PA(24:1(15Z)/20:5(5Z,8Z,11Z,14Z,17Z)); PA(24:1(15Z)/20:5(6E,8Z,11Z,14Z,17Z)-OH(5)); PA(24:1(15Z)/20:5(7Z,9Z,11E,13E,17Z)-3OH(5,6,15)); PA(24:1(15Z)/22:0); PA(24:1(15Z)/22:1(13Z)); PA(24:1(15Z)/22:2(13Z,16Z)); PA(24:1(15Z)/22:4(7Z,10Z,13Z,16Z)); PA(24:1(15Z)/22:5(4Z,7Z,10Z,13Z,16Z)); PA(24:1(15Z)/22:5(4Z,7Z,10Z,13Z,19Z)-O(16,17)); PA(24:1(15Z)/22:5(7Z,10Z,13Z,16Z,19Z)); PA(24:1(15Z)/22:6(4Z,7Z,10Z,12E,16Z,19Z)-OH(14)); PA(24:1(15Z)/22:6(4Z,7Z,10Z,13E,15E,19Z)-OH(17)); PA(24:1(15Z)/22:6(4Z,7Z,10Z,13Z,16Z,19Z)); PA(24:1(15Z)/22:6(4Z,7Z,11E,13Z,15E,19Z)-2OH(10S,17)); PA(24:1(15Z)/22:6(4Z,8Z,10Z,13Z,16Z,19Z)-OH(7)); PA(24:1(15Z)/22:6(5Z,7Z,10Z,13Z,16Z,19Z)-OH(4)); PA(24:1(15Z)/22:6(5Z,8E,10Z,13Z,15E,19Z)-2OH(7S, 17S)); PA(24:1(15Z)/24:0); PA(24:1(15Z)/24:1(15Z)); PA(24:1(15Z)/5-iso PGF2VI); PA(24:1(15Z)/6 keto-PGF1alpha); PA(24:1(15Z)/LTE4); PA(24:1(15Z)/PGD1); PA(24:1(15Z)/PGD2); PA(24:1(15Z)/PGE1); PA(24:1(15Z)/PGE2); PA(24:1(15Z)/PGF1alpha); PA(24:1(15Z)/PGF2alpha); PA(24:1(15Z)/PGJ2); PA(24:1(15Z)/TXB2); PA(2:0/18:1(12Z)-2OH(9,10)); PA(2:0/18:1(12Z)-O(9S,10R)); PA(2:0/18:1(9Z)-O(12,13)); PA(2:0/18:2(10E,12Z)+=O(9)); PA(2:0/18:2(9Z,11E)+=O(13)); PA(2:0/18:3(10,12,15)-OH(9)); PA(2:0/18:3(9,11,15)-OH(13)); PA(2:0/20:3(5Z,11Z,14Z)-O(8,9)); PA(2:0/20:3(5Z,8Z,11Z)-O(14R,15S)); PA(2:0/20:3(5Z,8Z,14Z)-O(11S,12R)); PA(2:0/20:3(6,8,11)-OH(5)); PA(2:0/20:3(8Z,11Z,14Z)-2OH(5,6)); PA(2:0/20:3(8Z,11Z,14Z)-O(5,6)); PA(2:0/20:4(5E,8Z,12Z,14Z)-OH(11R)); PA(2:0/20:4(5Z,7E,11Z,14Z)-OH(9)); PA(2:0/20:4(5Z,8Z,10E,14Z)-OH(12S)); PA(2:0/20:4(5Z,8Z,11Z,13E)+=O(15)); PA(2:0/20:4(5Z,8Z,11Z,13E)-OH(15S)); PA(2:0/20:4(5Z,8Z,11Z,14Z)-OH(16R)); PA(2:0/20:4(5Z,8Z,11Z,14Z)-OH(17)); PA(2:0/20:4(5Z,8Z,11Z,14Z)-OH(18R)); PA(2:0/20:4(5Z,8Z,11Z,14Z)-OH(19S)); PA(2:0/20:4(5Z,8Z,11Z,14Z)-OH(20)); PA(2:0/20:4(6E,8Z,11Z,13E)-2OH(5S,15S)); PA(2:0/20:4(6E,8Z,11Z,14Z)+=O(5)); PA(2:0/20:4(6E,8Z,11Z,14Z)-OH(5S)); PA(2:0/20:4(6Z,8E,10E,14Z)-2OH(5S,12R)); PA(2:0/20:4(7E,9E,11Z,13E)-3OH(5S,6R,15S)); PA(2:0/20:5(5Z,8Z,10E,14Z,17Z)-OH(12)); PA(2:0/20:5(5Z,8Z,11Z,14Z,16E)-OH(18)); PA(2:0/20:5(5Z,8Z,11Z,14Z,16E)-OH(18R)); PA(2:0/20:5(6E,8Z,11Z,14Z,17Z)-OH(5)); PA(2:0/20:5(7Z,9Z,11E,13E,17Z)-3OH(5,6,15)); PA(2:0/22:5(4Z,7Z,10Z,13Z,19Z)-O(16,17)); PA(2:0/22:6(4Z,7Z,10Z,12E,16Z,19Z)-OH(14)); PA(2:0/22:6(4Z,7Z,10Z,13E,15E,19Z)-OH(17)); PA(2:0/22:6(4Z,7Z,11E,13Z,15E,19Z)-2OH(10S,17)); PA(2:0/22:6(4Z,8Z,10Z,13Z,16Z,19Z)-OH(7)); PA(2:0/22:6(5Z,7Z,10Z,13Z,16Z,19Z)-OH(4)); PA(2:0/22:6(5Z,8E,10Z,13Z,15E,19Z)-2OH(7S, 17S)); PA(2:0/5-iso PGF2VI); PA(2:0/6 keto-PGF1alpha); PA(2:0/LTE4); PA(2:0/PGD1); PA(2:0/PGD2); PA(2:0/PGE1); PA(2:0/PGE2); PA(2:0/PGF1alpha); PA(2:0/PGF2alpha); PA(2:0/PGJ2); PA(2:0/TXB2); PA(5-iso PGF2VI/10:0); PA(5-iso PGF2VI/12:0); PA(5-iso PGF2VI/13:0); PA(5-iso PGF2VI/14:0); PA(5-iso PGF2VI/14:1(9Z)); PA(5-iso PGF2VI/15:0); PA(5-iso PGF2VI/16:0); PA(5-iso PGF2VI/17:0); PA(5-iso PGF2VI/18:0); PA(5-iso PGF2VI/18:1(11Z)); PA(5-iso PGF2VI/18:1(9Z)); PA(5-iso PGF2VI/18:2(9Z,11Z)); PA(5-iso PGF2VI/18:2(9Z,12Z)); PA(5-iso PGF2VI/18:3(6Z,9Z,12Z)); PA(5-iso PGF2VI/18:3(9Z,12Z,15Z)); PA(5-iso PGF2VI/18:4(6Z,9Z,12Z,15Z)); PA(5-iso PGF2VI/19:0); PA(5-iso PGF2VI/19:2(10Z,13Z)); PA(5-iso PGF2VI/20:0); PA(5-iso PGF2VI/20:1(11Z)); PA(5-iso PGF2VI/20:2(11Z,14Z)); PA(5-iso PGF2VI/20:3(5Z,8Z,11Z)); PA(5-iso PGF2VI/20:3(8Z,11Z,14Z)); PA(5-iso PGF2VI/20:4(5Z,8Z,11Z,14Z)); PA(5-iso PGF2VI/20:4(8Z,11Z,14Z,17Z)); PA(5-iso PGF2VI/20:5(5Z,8Z,11Z,14Z,17Z)); PA(5-iso PGF2VI/21:0); PA(5-iso PGF2VI/22:0); PA(5-iso PGF2VI/22:1(13Z)); PA(5-iso PGF2VI/22:2(13Z,16Z)); PA(5-iso PGF2VI/22:4(7Z,10Z,13Z,16Z)); PA(5-iso PGF2VI/22:5(4Z,7Z,10Z,13Z,16Z)); PA(5-iso PGF2VI/22:5(7Z,10Z,13Z,16Z,19Z)); PA(5-iso PGF2VI/22:6(4Z,7Z,10Z,13Z,16Z,19Z)); PA(5-iso PGF2VI/24:0); PA(5-iso PGF2VI/24:1(15Z)); PA(5-iso PGF2VI/2:0); PA(5-iso PGF2VI/8:0); PA(5-iso PGF2VI/a-13:0); PA(5-iso PGF2VI/a-15:0); PA(5-iso PGF2VI/a-17:0); PA(5-iso PGF2VI/a-21:0); PA(5-iso PGF2VI/a-25:0); PA(5-iso PGF2VI/i-12:0); PA(5-iso PGF2VI/i-13:0); PA(5-iso PGF2VI/i-14:0); PA(5-iso PGF2VI/i-15:0); PA(5-iso PGF2VI/i-16:0); PA(5-iso PGF2VI/i-17:0); PA(5-iso PGF2VI/i-18:0); PA(5-iso PGF2VI/i-19:0); PA(5-iso PGF2VI/i-20:0); PA(5-iso PGF2VI/i-21:0); PA(5-iso PGF2VI/i-22:0); PA(5-iso PGF2VI/i-24:0); PA(5-iso PGF2VI/P-16:0); PA(6 keto-PGF1alpha/10:0); PA(6 keto-PGF1alpha/12:0); PA(6 keto-PGF1alpha/13:0); PA(6 keto-PGF1alpha/14:0); PA(6 keto-PGF1alpha/14:1(9Z)); PA(6 keto-PGF1alpha/15:0); PA(6 keto-PGF1alpha/16:0); PA(6 keto-PGF1alpha/16:1(9Z)); PA(6 keto-PGF1alpha/17:0); PA(6 keto-PGF1alpha/18:0); PA(6 keto-PGF1alpha/18:1(11Z)); PA(6 keto-PGF1alpha/18:1(9Z)); PA(6 keto-PGF1alpha/18:2(9Z,11Z)); PA(6 keto-PGF1alpha/18:2(9Z,12Z)); PA(6 keto-PGF1alpha/18:3(6Z,9Z,12Z)); PA(6 keto-PGF1alpha/18:3(9Z,12Z,15Z)); PA(6 keto-PGF1alpha/18:4(6Z,9Z,12Z,15Z)); PA(6 keto-PGF1alpha/19:0); PA(6 keto-PGF1alpha/19:2(10Z,13Z)); PA(6 keto-PGF1alpha/20:0); PA(6 keto-PGF1alpha/20:1(11Z)); PA(6 keto-PGF1alpha/20:2(11Z,14Z)); PA(6 keto-PGF1alpha/20:3(5Z,8Z,11Z)); PA(6 keto-PGF1alpha/20:3(8Z,11Z,14Z)); PA(6 keto-PGF1alpha/20:4(5Z,8Z,11Z,14Z)); PA(6 keto-PGF1alpha/20:4(8Z,11Z,14Z,17Z)); PA(6 keto-PGF1alpha/20:5(5Z,8Z,11Z,14Z,17Z)); PA(6 keto-PGF1alpha/21:0); PA(6 keto-PGF1alpha/22:0); PA(6 keto-PGF1alpha/22:1(13Z)); PA(6 keto-PGF1alpha/22:2(13Z,16Z)); PA(6 keto-PGF1alpha/22:4(7Z,10Z,13Z,16Z)); PA(6 keto-PGF1alpha/22:5(4Z,7Z,10Z,13Z,16Z)); PA(6 keto-PGF1alpha/22:5(7Z,10Z,13Z,16Z,19Z)); PA(6 keto-PGF1alpha/22:6(4Z,7Z,10Z,13Z,16Z,19Z)); PA(6 keto-PGF1alpha/24:0); PA(6 keto-PGF1alpha/24:1(15Z)); PA(6 keto-PGF1alpha/2:0); PA(6 keto-PGF1alpha/8:0); PA(6 keto-PGF1alpha/a-13:0); PA(6 keto-PGF1alpha/a-15:0); PA(6 keto-PGF1alpha/a-17:0); PA(6 keto-PGF1alpha/a-21:0); PA(6 keto-PGF1alpha/a-25:0); PA(6 keto-PGF1alpha/i-12:0); PA(6 keto-PGF1alpha/i-13:0); PA(6 keto-PGF1alpha/i-14:0); PA(6 keto-PGF1alpha/i-15:0); PA(6 keto-PGF1alpha/i-16:0); PA(6 keto-PGF1alpha/i-17:0); PA(6 keto-PGF1alpha/i-18:0); PA(6 keto-PGF1alpha/i-19:0); PA(6 keto-PGF1alpha/i-20:0); PA(6 keto-PGF1alpha/i-21:0); PA(6 keto-PGF1alpha/i-22:0); PA(6 keto-PGF1alpha/i-24:0); PA(6 keto-PGF1alpha/P-16:0); PA(8:0/10:0); PA(8:0/12:0); PA(8:0/13:0); PA(8:0/14:0); PA(8:0/15:0); PA(8:0/16:0); PA(8:0/17:0); PA(8:0/18:0); PA(8:0/18:1(12Z)-2OH(9,10)); PA(8:0/18:1(12Z)-O(9S,10R)); PA(8:0/18:1(9Z)-O(12,13)); PA(8:0/18:2(10E,12Z)+=O(9)); PA(8:0/18:2(9Z,11E)+=O(13)); PA(8:0/18:3(10,12,15)-OH(9)); PA(8:0/18:3(9,11,15)-OH(13)); PA(8:0/19:0); PA(8:0/20:0); PA(8:0/20:3(5Z,11Z,14Z)-O(8,9)); PA(8:0/20:3(5Z,8Z,11Z)-O(14R,15S)); PA(8:0/20:3(5Z,8Z,14Z)-O(11S,12R)); PA(8:0/20:3(6,8,11)-OH(5)); PA(8:0/20:3(8Z,11Z,14Z)-2OH(5,6)); PA(8:0/20:3(8Z,11Z,14Z)-O(5,6)); PA(8:0/20:4(5E,8Z,12Z,14Z)-OH(11R)); PA(8:0/20:4(5Z,7E,11Z,14Z)-OH(9)); PA(8:0/20:4(5Z,8Z,10E,14Z)-OH(12S)); PA(8:0/20:4(5Z,8Z,11Z,13E)+=O(15)); PA(8:0/20:4(5Z,8Z,11Z,13E)-OH(15S)); PA(8:0/20:4(5Z,8Z,11Z,14Z)-OH(16R)); PA(8:0/20:4(5Z,8Z,11Z,14Z)-OH(17)); PA(8:0/20:4(5Z,8Z,11Z,14Z)-OH(18R)); PA(8:0/20:4(5Z,8Z,11Z,14Z)-OH(19S)); PA(8:0/20:4(5Z,8Z,11Z,14Z)-OH(20)); PA(8:0/20:4(6E,8Z,11Z,13E)-2OH(5S,15S)); PA(8:0/20:4(6E,8Z,11Z,14Z)+=O(5)); PA(8:0/20:4(6E,8Z,11Z,14Z)-OH(5S)); PA(8:0/20:4(6Z,8E,10E,14Z)-2OH(5S,12R)); PA(8:0/20:4(7E,9E,11Z,13E)-3OH(5S,6R,15S)); PA(8:0/20:4(8Z,11Z,14Z,17Z)-2OH(5S,6R)); PA(8:0/20:5(5Z,8Z,10E,14Z,17Z)-OH(12)); PA(8:0/20:5(5Z,8Z,11Z,14Z,16E)-OH(18)); PA(8:0/20:5(5Z,8Z,11Z,14Z,16E)-OH(18R)); PA(8:0/20:5(6E,8Z,11Z,14Z,17Z)-OH(5)); PA(8:0/20:5(7Z,9Z,11E,13E,17Z)-3OH(5,6,15)); PA(8:0/21:0); PA(8:0/22:0); PA(8:0/22:5(4Z,7Z,10Z,13Z,19Z)-O(16,17)); PA(8:0/22:6(4Z,7Z,10Z,12E,16Z,19Z)-OH(14)); PA(8:0/22:6(4Z,7Z,10Z,13E,15E,19Z)-OH(17)); PA(8:0/22:6(4Z,7Z,11E,13Z,15E,19Z)-2OH(10S,17)); PA(8:0/22:6(4Z,8Z,10Z,13Z,16Z,19Z)-OH(7)); PA(8:0/22:6(5Z,7Z,10Z,13Z,16Z,19Z)-OH(4)); PA(8:0/22:6(5Z,8E,10Z,13Z,15E,19Z)-2OH(7S, 17S)); PA(8:0/5-iso PGF2VI); PA(8:0/6 keto-PGF1alpha); PA(8:0/8:0); PA(8:0/a-13:0); PA(8:0/a-15:0); PA(8:0/a-17:0); PA(8:0/a-21:0); PA(8:0/a-25:0); PA(8:0/i-12:0); PA(8:0/i-13:0); PA(8:0/i-14:0); PA(8:0/i-15:0); PA(8:0/i-16:0); PA(8:0/i-17:0); PA(8:0/i-18:0); PA(8:0/i-19:0); PA(8:0/i-20:0); PA(8:0/i-21:0); PA(8:0/i-22:0); PA(8:0/i-24:0); PA(8:0/LTE4); PA(8:0/PGD1); PA(8:0/PGD2); PA(8:0/PGE1); PA(8:0/PGE2); PA(8:0/PGF1alpha); PA(8:0/PGF2alpha); PA(8:0/PGJ2); PA(8:0/TXB2); PA(a-13:0/18:1(12Z)-2OH(9,10)); PA(a-13:0/18:1(12Z)-O(9S,10R)); PA(a-13:0/18:1(9Z)-O(12,13)); PA(a-13:0/18:2(10E,12Z)+=O(9)); PA(a-13:0/18:2(9Z,11E)+=O(13)); PA(a-13:0/18:2(9Z,11Z)); PA(a-13:0/18:3(10,12,15)-OH(9)); PA(a-13:0/18:3(9,11,15)-OH(13)); PA(a-13:0/20:3(5Z,11Z,14Z)-O(8,9)); PA(a-13:0/20:3(5Z,8Z,11Z)-O(14R,15S)); PA(a-13:0/20:3(5Z,8Z,14Z)-O(11S,12R)); PA(a-13:0/20:3(6,8,11)-OH(5)); PA(a-13:0/20:3(8Z,11Z,14Z)-2OH(5,6)); PA(a-13:0/20:3(8Z,11Z,14Z)-O(5,6)); PA(a-13:0/20:4(5E,8Z,12Z,14Z)-OH(11R)); PA(a-13:0/20:4(5Z,7E,11Z,14Z)-OH(9)); PA(a-13:0/20:4(5Z,8Z,10E,14Z)-OH(12S)); PA(a-13:0/20:4(5Z,8Z,11Z,13E)+=O(15)); PA(a-13:0/20:4(5Z,8Z,11Z,13E)-OH(15S)); PA(a-13:0/20:4(5Z,8Z,11Z,14Z)-OH(16R)); PA(a-13:0/20:4(5Z,8Z,11Z,14Z)-OH(17)); PA(a-13:0/20:4(5Z,8Z,11Z,14Z)-OH(18R)); PA(a-13:0/20:4(5Z,8Z,11Z,14Z)-OH(19S)); PA(a-13:0/20:4(5Z,8Z,11Z,14Z)-OH(20)); PA(a-13:0/20:4(6E,8Z,11Z,13E)-2OH(5S,15S)); PA(a-13:0/20:4(6E,8Z,11Z,14Z)+=O(5)); PA(a-13:0/20:4(6E,8Z,11Z,14Z)-OH(5S)); PA(a-13:0/20:4(6Z,8E,10E,14Z)-2OH(5S,12R)); PA(a-13:0/20:4(7E,9E,11Z,13E)-3OH(5S,6R,15S)); PA(a-13:0/20:4(8Z,11Z,14Z,17Z)-2OH(5S,6R)); PA(a-13:0/20:5(5Z,8Z,10E,14Z,17Z)-OH(12)); PA(a-13:0/20:5(5Z,8Z,11Z,14Z,16E)-OH(18)); PA(a-13:0/20:5(5Z,8Z,11Z,14Z,16E)-OH(18R)); PA(a-13:0/20:5(6E,8Z,11Z,14Z,17Z)-OH(5)); PA(a-13:0/20:5(7Z,9Z,11E,13E,17Z)-3OH(5,6,15)); PA(a-13:0/22:5(4Z,7Z,10Z,13Z,19Z)-O(16,17)); PA(a-13:0/22:6(4Z,7Z,10Z,12E,16Z,19Z)-OH(14)); PA(a-13:0/22:6(4Z,7Z,10Z,13E,15E,19Z)-OH(17)); PA(a-13:0/22:6(4Z,7Z,11E,13Z,15E,19Z)-2OH(10S,17)); PA(a-13:0/22:6(4Z,8Z,10Z,13Z,16Z,19Z)-OH(7)); PA(a-13:0/22:6(5Z,7Z,10Z,13Z,16Z,19Z)-OH(4)); PA(a-13:0/22:6(5Z,8E,10Z,13Z,15E,19Z)-2OH(7S, 17S)); PA(a-13:0/5-iso PGF2VI); PA(a-13:0/6 keto-PGF1alpha); PA(a-13:0/a-13:0); PA(a-13:0/a-15:0); PA(a-13:0/a-17:0); PA(a-13:0/a-21:0); PA(a-13:0/a-25:0); PA(a-13:0/i-12:0); PA(a-13:0/i-13:0); PA(a-13:0/i-14:0); PA(a-13:0/i-15:0); PA(a-13:0/i-16:0); PA(a-13:0/i-17:0); PA(a-13:0/i-18:0); PA(a-13:0/i-19:0); PA(a-13:0/i-20:0); PA(a-13:0/i-21:0); PA(a-13:0/i-22:0); PA(a-13:0/i-24:0); PA(a-13:0/LTE4); PA(a-13:0/PGD1); PA(a-13:0/PGD2); PA(a-13:0/PGE1); PA(a-13:0/PGE2); PA(a-13:0/PGF1alpha); PA(a-13:0/PGF2alpha); PA(a-13:0/PGJ2); PA(a-13:0/TXB2); PA(a-15:0/18:1(12Z)-2OH(9,10)); PA(a-15:0/18:1(12Z)-O(9S,10R)); PA(a-15:0/18:1(9Z)-O(12,13)); PA(a-15:0/18:2(10E,12Z)+=O(9)); PA(a-15:0/18:2(9Z,11E)+=O(13)); PA(a-15:0/18:3(10,12,15)-OH(9)); PA(a-15:0/18:3(9,11,15)-OH(13)); PA(a-15:0/20:3(5Z,11Z,14Z)-O(8,9)); PA(a-15:0/20:3(5Z,8Z,11Z)-O(14R,15S)); PA(a-15:0/20:3(5Z,8Z,14Z)-O(11S,12R)); PA(a-15:0/20:3(6,8,11)-OH(5)); PA(a-15:0/20:3(8Z,11Z,14Z)-2OH(5,6)); PA(a-15:0/20:3(8Z,11Z,14Z)-O(5,6)); PA(a-15:0/20:4(5E,8Z,12Z,14Z)-OH(11R)); PA(a-15:0/20:4(5Z,7E,11Z,14Z)-OH(9)); PA(a-15:0/20:4(5Z,8Z,10E,14Z)-OH(12S)); PA(a-15:0/20:4(5Z,8Z,11Z,13E)+=O(15)); PA(a-15:0/20:4(5Z,8Z,11Z,13E)-OH(15S)); PA(a-15:0/20:4(5Z,8Z,11Z,14Z)-OH(16R)); PA(a-15:0/20:4(5Z,8Z,11Z,14Z)-OH(17)); PA(a-15:0/20:4(5Z,8Z,11Z,14Z)-OH(18R)); PA(a-15:0/20:4(5Z,8Z,11Z,14Z)-OH(19S)); PA(a-15:0/20:4(5Z,8Z,11Z,14Z)-OH(20)); PA(a-15:0/20:4(6E,8Z,11Z,13E)-2OH(5S,15S)); PA(a-15:0/20:4(6E,8Z,11Z,14Z)+=O(5)); PA(a-15:0/20:4(6E,8Z,11Z,14Z)-OH(5S)); PA(a-15:0/20:4(6Z,8E,10E,14Z)-2OH(5S,12R)); PA(a-15:0/20:4(7E,9E,11Z,13E)-3OH(5S,6R,15S)); PA(a-15:0/20:4(8Z,11Z,14Z,17Z)-2OH(5S,6R)); PA(a-15:0/20:5(5Z,8Z,10E,14Z,17Z)-OH(12)); PA(a-15:0/20:5(5Z,8Z,11Z,14Z,16E)-OH(18)); PA(a-15:0/20:5(5Z,8Z,11Z,14Z,16E)-OH(18R)); PA(a-15:0/20:5(6E,8Z,11Z,14Z,17Z)-OH(5)); PA(a-15:0/20:5(7Z,9Z,11E,13E,17Z)-3OH(5,6,15)); PA(a-15:0/22:5(4Z,7Z,10Z,13Z,19Z)-O(16,17)); PA(a-15:0/22:6(4Z,7Z,10Z,12E,16Z,19Z)-OH(14)); PA(a-15:0/22:6(4Z,7Z,10Z,13E,15E,19Z)-OH(17)); PA(a-15:0/22:6(4Z,7Z,11E,13Z,15E,19Z)-2OH(10S,17)); PA(a-15:0/22:6(4Z,8Z,10Z,13Z,16Z,19Z)-OH(7)); PA(a-15:0/22:6(5Z,7Z,10Z,13Z,16Z,19Z)-OH(4)); PA(a-15:0/22:6(5Z,8E,10Z,13Z,15E,19Z)-2OH(7S, 17S)); PA(a-15:0/5-iso PGF2VI); PA(a-15:0/6 keto-PGF1alpha); PA(a-15:0/LTE4); PA(a-15:0/PGD1); PA(a-15:0/PGD2); PA(a-15:0/PGE1); PA(a-15:0/PGE2); PA(a-15:0/PGF1alpha); PA(a-15:0/PGF2alpha); PA(a-15:0/PGJ2); PA(a-15:0/TXB2); PA(a-17:0/18:1(12Z)-2OH(9,10)); PA(a-17:0/18:1(12Z)-O(9S,10R)); PA(a-17:0/18:1(9Z)-O(12,13)); PA(a-17:0/18:2(10E,12Z)+=O(9)); PA(a-17:0/18:2(9Z,11E)+=O(13)); PA(a-17:0/18:3(10,12,15)-OH(9)); PA(a-17:0/18:3(9,11,15)-OH(13)); PA(a-17:0/20:3(5Z,11Z,14Z)-O(8,9)); PA(a-17:0/20:3(5Z,8Z,11Z)-O(14R,15S)); PA(a-17:0/20:3(5Z,8Z,14Z)-O(11S,12R)); PA(a-17:0/20:3(6,8,11)-OH(5)); PA(a-17:0/20:3(8Z,11Z,14Z)-2OH(5,6)); PA(a-17:0/20:3(8Z,11Z,14Z)-O(5,6)); PA(a-17:0/20:4(5E,8Z,12Z,14Z)-OH(11R)); PA(a-17:0/20:4(5Z,7E,11Z,14Z)-OH(9)); PA(a-17:0/20:4(5Z,8Z,10E,14Z)-OH(12S)); PA(a-17:0/20:4(5Z,8Z,11Z,13E)+=O(15)); PA(a-17:0/20:4(5Z,8Z,11Z,13E)-OH(15S)); PA(a-17:0/20:4(5Z,8Z,11Z,14Z)-OH(16R)); PA(a-17:0/20:4(5Z,8Z,11Z,14Z)-OH(17)); PA(a-17:0/20:4(5Z,8Z,11Z,14Z)-OH(18R)); PA(a-17:0/20:4(5Z,8Z,11Z,14Z)-OH(19S)); PA(a-17:0/20:4(5Z,8Z,11Z,14Z)-OH(20)); PA(a-17:0/20:4(6E,8Z,11Z,13E)-2OH(5S,15S)); PA(a-17:0/20:4(6E,8Z,11Z,14Z)+=O(5)); PA(a-17:0/20:4(6E,8Z,11Z,14Z)-OH(5S)); PA(a-17:0/20:4(6Z,8E,10E,14Z)-2OH(5S,12R)); PA(a-17:0/20:4(7E,9E,11Z,13E)-3OH(5S,6R,15S)); PA(a-17:0/20:4(8Z,11Z,14Z,17Z)-2OH(5S,6R)); PA(a-17:0/20:5(5Z,8Z,10E,14Z,17Z)-OH(12)); PA(a-17:0/20:5(5Z,8Z,11Z,14Z,16E)-OH(18)); PA(a-17:0/20:5(5Z,8Z,11Z,14Z,16E)-OH(18R)); PA(a-17:0/20:5(6E,8Z,11Z,14Z,17Z)-OH(5)); PA(a-17:0/20:5(7Z,9Z,11E,13E,17Z)-3OH(5,6,15)); PA(a-17:0/22:5(4Z,7Z,10Z,13Z,19Z)-O(16,17)); PA(a-17:0/22:6(4Z,7Z,10Z,12E,16Z,19Z)-OH(14)); PA(a-17:0/22:6(4Z,7Z,10Z,13E,15E,19Z)-OH(17)); PA(a-17:0/22:6(4Z,7Z,11E,13Z,15E,19Z)-2OH(10S,17)); PA(a-17:0/22:6(4Z,8Z,10Z,13Z,16Z,19Z)-OH(7)); PA(a-17:0/22:6(5Z,7Z,10Z,13Z,16Z,19Z)-OH(4)); PA(a-17:0/22:6(5Z,8E,10Z,13Z,15E,19Z)-2OH(7S, 17S)); PA(a-17:0/5-iso PGF2VI); PA(a-17:0/6 keto-PGF1alpha); PA(a-17:0/LTE4); PA(a-17:0/PGD1); PA(a-17:0/PGD2); PA(a-17:0/PGE1); PA(a-17:0/PGE2); PA(a-17:0/PGF1alpha); PA(a-17:0/PGF2alpha); PA(a-17:0/PGJ2); PA(a-17:0/TXB2); PA(a-21:0/10:0); PA(a-21:0/12:0); PA(a-21:0/13:0); PA(a-21:0/14:0); PA(a-21:0/15:0); PA(a-21:0/16:0); PA(a-21:0/17:0); PA(a-21:0/18:0); PA(a-21:0/18:1(12Z)-2OH(9,10)); PA(a-21:0/18:1(12Z)-O(9S,10R)); PA(a-21:0/18:1(9Z)-O(12,13)); PA(a-21:0/18:2(10E,12Z)+=O(9)); PA(a-21:0/18:2(9Z,11E)+=O(13)); PA(a-21:0/18:3(10,12,15)-OH(9)); PA(a-21:0/18:3(9,11,15)-OH(13)); PA(a-21:0/19:0); PA(a-21:0/20:0); PA(a-21:0/20:3(5Z,11Z,14Z)-O(8,9)); PA(a-21:0/20:3(5Z,8Z,11Z)-O(14R,15S)); PA(a-21:0/20:3(5Z,8Z,14Z)-O(11S,12R)); PA(a-21:0/20:3(6,8,11)-OH(5)); PA(a-21:0/20:3(8Z,11Z,14Z)-2OH(5,6)); PA(a-21:0/20:3(8Z,11Z,14Z)-O(5,6)); PA(a-21:0/20:4(5E,8Z,12Z,14Z)-OH(11R)); PA(a-21:0/20:4(5Z,7E,11Z,14Z)-OH(9)); PA(a-21:0/20:4(5Z,8Z,10E,14Z)-OH(12S)); PA(a-21:0/20:4(5Z,8Z,11Z,13E)+=O(15)); PA(a-21:0/20:4(5Z,8Z,11Z,13E)-OH(15S)); PA(a-21:0/20:4(5Z,8Z,11Z,14Z)-OH(16R)); PA(a-21:0/20:4(5Z,8Z,11Z,14Z)-OH(17)); PA(a-21:0/20:4(5Z,8Z,11Z,14Z)-OH(18R)); PA(a-21:0/20:4(5Z,8Z,11Z,14Z)-OH(19S)); PA(a-21:0/20:4(5Z,8Z,11Z,14Z)-OH(20)); PA(a-21:0/20:4(6E,8Z,11Z,13E)-2OH(5S,15S)); PA(a-21:0/20:4(6E,8Z,11Z,14Z)+=O(5)); PA(a-21:0/20:4(6E,8Z,11Z,14Z)-OH(5S)); PA(a-21:0/20:4(6Z,8E,10E,14Z)-2OH(5S,12R)); PA(a-21:0/20:4(7E,9E,11Z,13E)-3OH(5S,6R,15S)); PA(a-21:0/20:4(8Z,11Z,14Z,17Z)-2OH(5S,6R)); PA(a-21:0/20:5(5Z,8Z,10E,14Z,17Z)-OH(12)); PA(a-21:0/20:5(5Z,8Z,11Z,14Z,16E)-OH(18)); PA(a-21:0/20:5(5Z,8Z,11Z,14Z,16E)-OH(18R)); PA(a-21:0/20:5(6E,8Z,11Z,14Z,17Z)-OH(5)); PA(a-21:0/20:5(7Z,9Z,11E,13E,17Z)-3OH(5,6,15)); PA(a-21:0/21:0); PA(a-21:0/22:0); PA(a-21:0/22:5(4Z,7Z,10Z,13Z,19Z)-O(16,17)); PA(a-21:0/22:6(4Z,7Z,10Z,12E,16Z,19Z)-OH(14)); PA(a-21:0/22:6(4Z,7Z,10Z,13E,15E,19Z)-OH(17)); PA(a-21:0/22:6(4Z,7Z,11E,13Z,15E,19Z)-2OH(10S,17)); PA(a-21:0/22:6(4Z,8Z,10Z,13Z,16Z,19Z)-OH(7)); PA(a-21:0/22:6(5Z,7Z,10Z,13Z,16Z,19Z)-OH(4)); PA(a-21:0/22:6(5Z,8E,10Z,13Z,15E,19Z)-2OH(7S, 17S)); PA(a-21:0/5-iso PGF2VI); PA(a-21:0/6 keto-PGF1alpha); PA(a-21:0/8:0); PA(a-21:0/a-13:0); PA(a-21:0/a-15:0); PA(a-21:0/a-17:0); PA(a-21:0/a-21:0); PA(a-21:0/a-25:0); PA(a-21:0/i-12:0); PA(a-21:0/i-13:0); PA(a-21:0/i-14:0); PA(a-21:0/i-15:0); PA(a-21:0/i-16:0); PA(a-21:0/i-17:0); PA(a-21:0/i-18:0); PA(a-21:0/i-19:0); PA(a-21:0/i-20:0); PA(a-21:0/i-21:0); PA(a-21:0/i-22:0); PA(a-21:0/i-24:0); PA(a-21:0/LTE4); PA(a-21:0/PGD1); PA(a-21:0/PGD2); PA(a-21:0/PGE1); PA(a-21:0/PGE2); PA(a-21:0/PGF1alpha); PA(a-21:0/PGF2alpha); PA(a-21:0/PGJ2); PA(a-21:0/TXB2); PA(a-25:0/10:0); PA(a-25:0/12:0); PA(a-25:0/13:0); PA(a-25:0/14:0); PA(a-25:0/15:0); PA(a-25:0/16:0); PA(a-25:0/17:0); PA(a-25:0/18:0); PA(a-25:0/18:1(12Z)-2OH(9,10)); PA(a-25:0/18:1(12Z)-O(9S,10R)); PA(a-25:0/18:1(9Z)-O(12,13)); PA(a-25:0/18:2(10E,12Z)+=O(9)); PA(a-25:0/18:2(9Z,11E)+=O(13)); PA(a-25:0/18:3(10,12,15)-OH(9)); PA(a-25:0/18:3(9,11,15)-OH(13)); PA(a-25:0/19:0); PA(a-25:0/20:0); PA(a-25:0/20:3(5Z,11Z,14Z)-O(8,9)); PA(a-25:0/20:3(5Z,8Z,11Z)-O(14R,15S)); PA(a-25:0/20:3(5Z,8Z,14Z)-O(11S,12R)); PA(a-25:0/20:3(6,8,11)-OH(5)); PA(a-25:0/20:3(8Z,11Z,14Z)-2OH(5,6)); PA(a-25:0/20:3(8Z,11Z,14Z)-O(5,6)); PA(a-25:0/20:4(5E,8Z,12Z,14Z)-OH(11R)); PA(a-25:0/20:4(5Z,7E,11Z,14Z)-OH(9)); PA(a-25:0/20:4(5Z,8Z,10E,14Z)-OH(12S)); PA(a-25:0/20:4(5Z,8Z,11Z,13E)+=O(15)); PA(a-25:0/20:4(5Z,8Z,11Z,13E)-OH(15S)); PA(a-25:0/20:4(5Z,8Z,11Z,14Z)-OH(16R)); PA(a-25:0/20:4(5Z,8Z,11Z,14Z)-OH(17)); PA(a-25:0/20:4(5Z,8Z,11Z,14Z)-OH(18R)); PA(a-25:0/20:4(5Z,8Z,11Z,14Z)-OH(19S)); PA(a-25:0/20:4(5Z,8Z,11Z,14Z)-OH(20)); PA(a-25:0/20:4(6E,8Z,11Z,13E)-2OH(5S,15S)); PA(a-25:0/20:4(6E,8Z,11Z,14Z)+=O(5)); PA(a-25:0/20:4(6E,8Z,11Z,14Z)-OH(5S)); PA(a-25:0/20:4(6Z,8E,10E,14Z)-2OH(5S,12R)); PA(a-25:0/20:4(7E,9E,11Z,13E)-3OH(5S,6R,15S)); PA(a-25:0/20:4(8Z,11Z,14Z,17Z)-2OH(5S,6R)); PA(a-25:0/20:5(5Z,8Z,10E,14Z,17Z)-OH(12)); PA(a-25:0/20:5(5Z,8Z,11Z,14Z,16E)-OH(18)); PA(a-25:0/20:5(5Z,8Z,11Z,14Z,16E)-OH(18R)); PA(a-25:0/20:5(6E,8Z,11Z,14Z,17Z)-OH(5)); PA(a-25:0/20:5(7Z,9Z,11E,13E,17Z)-3OH(5,6,15)); PA(a-25:0/21:0); PA(a-25:0/22:0); PA(a-25:0/22:5(4Z,7Z,10Z,13Z,19Z)-O(16,17)); PA(a-25:0/22:6(4Z,7Z,10Z,12E,16Z,19Z)-OH(14)); PA(a-25:0/22:6(4Z,7Z,10Z,13E,15E,19Z)-OH(17)); PA(a-25:0/22:6(4Z,7Z,11E,13Z,15E,19Z)-2OH(10S,17)); PA(a-25:0/22:6(4Z,8Z,10Z,13Z,16Z,19Z)-OH(7)); PA(a-25:0/22:6(5Z,7Z,10Z,13Z,16Z,19Z)-OH(4)); PA(a-25:0/22:6(5Z,8E,10Z,13Z,15E,19Z)-2OH(7S, 17S)); PA(a-25:0/5-iso PGF2VI); PA(a-25:0/6 keto-PGF1alpha); PA(a-25:0/8:0); PA(a-25:0/a-13:0); PA(a-25:0/a-15:0); PA(a-25:0/a-17:0); PA(a-25:0/a-21:0); PA(a-25:0/a-25:0); PA(a-25:0/i-12:0); PA(a-25:0/i-13:0); PA(a-25:0/i-14:0); PA(a-25:0/i-15:0); PA(a-25:0/i-16:0); PA(a-25:0/i-17:0); PA(a-25:0/i-18:0); PA(a-25:0/i-19:0); PA(a-25:0/i-20:0); PA(a-25:0/i-21:0); PA(a-25:0/i-22:0); PA(a-25:0/i-24:0); PA(a-25:0/LTE4); PA(a-25:0/PGD1); PA(a-25:0/PGD2); PA(a-25:0/PGE1); PA(a-25:0/PGE2); PA(a-25:0/PGF1alpha); PA(a-25:0/PGF2alpha); PA(a-25:0/PGJ2); PA(a-25:0/TXB2); PA(i-12:0/18:1(12Z)-2OH(9,10))

Protein: Arf-GAP with GTPase, ANK repeat and PH domain-containing protein 2 (gene AGAP2, UniProt Q99490, HMDBP01603, locus 12q14.1); also called AGAP-2, Centaurin-gamma-1, Cnt-g1, GGAP2, GTP-binding and GTPase-activating protein 2, PIKE, Phosphatidylinositol-3-kinase enhancer (part 10 of 11)